One subsystem of iCbu641_GSM_model_Clostridium_sp_IBUN_13A (danielpgp1012/Systems-Biology), a genome-scale metabolic model of an organism or community that the file does not name: 19 reactions and 56 genes.
The model file names no subsystems; reactions are grouped by the subsystem or pathway that their identifiers have in BiGG, VMH, KEGG or MetaCyc, so a group may be only a fragment of its pathway.

reaction | equation | compartment | EC | gene rule | PMID
Protein-N(pai)-phosphohistidine:sugar N(pai)-phosphotransferase | H+ [cytoplasm] + D-Glucosamine [extracellular] + Protein N(pi)-phospho-L-histidine [cytoplasm] -> D-Glucosamine 6-phosphate [cytoplasm] + Protein histidine [cytoplasm] | several | - | CBU1300 or CBU1320 or CBU1322 or CBU1351 or CBU1454 or CBU1548 or CBU1552 or CBU1577 or CBU1584 or CBU1598 or CBU1756 or CBU1957 or CBU2036 or CBU2037 or CBU2074 or CBU2086 or CBU2112 or CBU2117 or CBU2125 or CBU2343 or CBU2514 or CBU2525 or CBU2625 or CBU2731 or CBU3345 or CBU3355 or CBU3356 or CBU3671 or CBU4111 or CBU4162 or CBU4254 or CBU4284 or CBU4492 or CBU4883 or CBU4891 | -
D-Glucosamine-6-phosphate ketol-isomerase(deaminating) | H2O + D-Glucosamine 6-phosphate -> Ammonia + D-Fructose 6-phosphate | cytoplasm | - | CBU4673 | -
D-Glucosamine 1-phosphate 1,6-phosphomutase | D-Glucosamine 6-phosphate -> alpha-D-Glucosamine 1-phosphate | cytoplasm | - | CBU3935 or CBU4206 or CBU4229 | -
Acetyl-CoA:D-glucosamine-1-phosphate N-acetyltransferase | Acetyl-CoA + alpha-D-Glucosamine 1-phosphate -> H+ + CoA + N-Acetyl-alpha-D-glucosamine 1-phosphate | cytoplasm | - | CBU2867 | -
UTP:N-acetyl-alpha-D-glucosamine-1-phosphate uridylyltransferase | UTP + N-Acetyl-alpha-D-glucosamine 1-phosphate -> Diphosphate + UDP-N-acetyl-alpha-D-glucosamine | cytoplasm | - | CBU2867 | -
UDP-N-acetyl-D-glucosamine 2-epimerase | H2O + UDP-N-acetyl-alpha-D-glucosamine -> UDP + N-Acetyl-D-mannosamine | cytoplasm | - | CBU1488 or CBU3060 or CBU4395 | -
ATP:N-acyl-D-mannosamine 6-phosphotransferase | ATP + N-Acetyl-D-mannosamine -> ADP + N-Acetyl-D-mannosamine 6-phosphate | cytoplasm | - | CBU2156 or CBU2799 | -
N-Acetyl-D-glucosamine 6-phosphate 2-epimerase | N-Acetyl-D-mannosamine 6-phosphate -> N-Acetyl-D-glucosamine 6-phosphate | cytoplasm | - | CBU2156 or CBU2799 | -
N-Acetyl-D-glucosamine-6-phosphate amidohydrolase | H2O + N-Acetyl-D-glucosamine 6-phosphate -> Acetate + D-Glucosamine 6-phosphate | cytoplasm | - | CBU3604 or CBU4248 or CBU4479 | -
UDP-N-acetyl-D-glucosamine 4-epimerase | UDP-N-acetyl-alpha-D-glucosamine -> UDP-N-acetyl-D-galactosamine | cytoplasm | - | CBU1818 or CBU3381 or CBU4955 | -
UDP-N-acetyl-D-glucosamine 2-epimerase | UDP-N-acetyl-alpha-D-glucosamine <-> UDP-N-acetyl-D-mannosamine | cytoplasm | - | CBU1488 or CBU3060 or CBU4395 | -
rxn01953 | H2O + UDP-N-acetyl-D-mannosamine -> UDP + N-Acetyl-D-mannosamine | cytoplasm | - | CBU1488 or CBU3060 or CBU4395 | -
UDP-N-acetyl-D-glucosamine:NAD+ 6-oxidoreductase | H2O + UDP-N-acetyl-alpha-D-glucosamine + 2 NAD+ -> 3 H+ + 2 NADH + UDP-N-acetyl-2-amino-2-deoxy-D-glucuronate | cytoplasm | - | CBU3126 | -
Phosphoenolpyruvate:UDP-N-acetyl-D-glucosamine | UDP-N-acetyl-alpha-D-glucosamine + Phosphoenolpyruvate -> H+ + Orthophosphate + UDP-N-acetyl-3-(1-carboxyvinyl)-D-glucosamine | cytoplasm | - | CBU1315 or CBU1399 or CBU1513 | -
UDP-N-acetylmuramate:NADP+ oxidoreductase | H+ + NADH + UDP-N-acetyl-3-(1-carboxyvinyl)-D-glucosamine -> UDP-N-acetylmuramate + NAD+ | cytoplasm | - | CBU3239 | -
UDP-N-acetylmuramate:NADP+ oxidoreductase | H+ + NADPH + UDP-N-acetyl-3-(1-carboxyvinyl)-D-glucosamine -> NADP+ + UDP-N-acetylmuramate | cytoplasm | - | CBU3239 | -
Protein-N(pai)-phosphohistidine:sugar N(pai)-phosphotransferase | H+ [cytoplasm] + N-Acetyl-D-glucosamine [extracellular] + Protein N(pi)-phospho-L-histidine [cytoplasm] -> Protein histidine [cytoplasm] + N-Acetyl-D-glucosamine 6-phosphate [cytoplasm] | several | - | CBU1300 or CBU1320 or CBU1322 or CBU1351 or CBU1454 or CBU1548 or CBU1552 or CBU1577 or CBU1584 or CBU1598 or CBU1756 or CBU1957 or CBU2036 or CBU2037 or CBU2074 or CBU2086 or CBU2112 or CBU2117 or CBU2125 or CBU2343 or CBU2514 or CBU2525 or CBU2625 or CBU2731 or CBU3345 or CBU3355 or CBU3356 or CBU3671 or CBU4111 or CBU4162 or CBU4254 or CBU4284 or CBU4492 or CBU4883 or CBU4891 | -
Protein-N(pai)-phosphohistidine:sugar N(pai)-phosphotransferase | H+ [cytoplasm] + N-Acetylmuramate [extracellular] + Protein N(pi)-phospho-L-histidine [cytoplasm] -> Protein histidine [cytoplasm] + N-Acetylmuramic acid 6-phosphate [cytoplasm] | several | - | CBU1300 or CBU1320 or CBU1322 or CBU1351 or CBU1454 or CBU1548 or CBU1552 or CBU1577 or CBU1584 or CBU1598 or CBU1756 or CBU1957 or CBU2036 or CBU2037 or CBU2074 or CBU2086 or CBU2112 or CBU2117 or CBU2125 or CBU2343 or CBU2514 or CBU2525 or CBU2625 or CBU2731 or CBU3345 or CBU3355 or CBU3356 or CBU3671 or CBU4111 or CBU4162 or CBU4254 or CBU4284 or CBU4492 or CBU4883 or CBU4891 | -
6-Deoxy-L-galactose transport | H+ [cytoplasm] + 6-Deoxy-L-galactose [extracellular] + Protein N(pi)-phospho-L-histidine [cytoplasm] -> Protein histidine [cytoplasm] + L-Fucose 1-phosphate [cytoplasm] | several | - | CBU1300 or CBU1320 or CBU1322 or CBU1351 or CBU1454 or CBU1548 or CBU1552 or CBU1577 or CBU1584 or CBU1598 or CBU1756 or CBU1957 or CBU2036 or CBU2037 or CBU2074 or CBU2086 or CBU2112 or CBU2117 or CBU2125 or CBU2343 or CBU2514 or CBU2525 or CBU2625 or CBU2731 or CBU3345 or CBU3355 or CBU3356 or CBU3671 or CBU4111 or CBU4162 or CBU4254 or CBU4284 or CBU4492 or CBU4883 or CBU4891 | -

Subsystem: Amino sugar and nucleotide sugar metabolism